Oxidative Phosphorylation in Escherichia coli str. K-12 substr. MG1655
Subsystem of model_glucose_p_val_ethanol (bioasp/seed2lp), a genome-scale metabolic model of Escherichia coli str. K-12 substr. MG1655. It holds 52 reactions and 99 genes.
The model file names no subsystems; reactions are grouped by the subsystem or pathway that their identifiers have in BiGG, VMH, KEGG or MetaCyc, so a group may be only a fragment of its pathway.

1. ATP synthase (four protons for one ATP) (periplasm), EC 3.6.3.14
   ADP [cytosol] + 4 H+ [periplasm] + Phosphate [cytosol] <-> ATP [cytosol] + H2O [cytosol] + 3 H+ [cytosol]
   Genes: (atpF [b3736] and atpE [b3737] and atpB [b3738] and atpC [b3731] and atpD [b3732] and atpG [b3733] and atpA [b3734] and atpH [b3735] and atpI [b3739]) or (atpF [b3736] and atpE [b3737] and atpB [b3738] and atpC [b3731] and atpD [b3732] and atpG [b3733] and atpA [b3734] and atpH [b3735])

2. Gamma-butyrobetainyl-CoA: carnitine CoA transferase, EC 2.8.3.21
   Gamma-butyrobetainyl-CoA + L-Carnitine <-> L-Carnitinyl-CoA + Gamma-butyrobetaine  (cytosol)
   Genes: caiB [b0038]

3. Carnitine-CoA racemase, EC 5.1.1
   L-Carnitinyl-CoA <-> D-carnitinyl-CoA  (cytosol)
   Genes: caiD [b0036]

4. Crotonobetainyl-CoA: carnitine CoA transferase, EC 2.8.3.21
   L-Carnitine + Crotonobetainyl-CoA <-> L-Carnitinyl-CoA + Crotonobetaine  (cytosol)
   Genes: caiB [b0038]

5. Carnityl-CoA dehydratse, EC 4.2.1.149
   L-Carnitinyl-CoA <-> Crotonobetainyl-CoA + H2O  (cytosol)
   Genes: caiD [b0036]

6. Crotonobetaine-CoA Ligase
   ATP + CoA + Crotonobetaine -> ADP + Crotonobetainyl-CoA + Phosphate  (cytosol)
   Genes: caiC [b0037]

7. Carnitine-CoA Ligase
   ATP + CoA + L-Carnitine -> ADP + L-Carnitinyl-CoA + Phosphate  (cytosol)
   Genes: caiC [b0037]

8. D-Carnitine-CoA Ligase
   ATP + CoA + D-Carnitine -> ADP + D-carnitinyl-CoA + Phosphate  (cytosol)
   Genes: caiC [b0037]

9. Cytochrome oxidase bd (ubiquinol-8: 2 protons) (periplasm)
   2 H+ [cytosol] + 0.5 O2 [cytosol] + Ubiquinol-8 [cytosol] -> H2O [cytosol] + 2 H+ [periplasm] + Ubiquinone-8 [cytosol]
   Genes: (appC [b0978] and appB [b0979]) or (cydA [b0733] and cydB [b0734])

10. Cytochrome oxidase bo3 (ubiquinol-8: 4 protons) (periplasm)
   4 H+ [cytosol] + 0.5 O2 [cytosol] + Ubiquinol-8 [cytosol] -> H2O [cytosol] + 4 H+ [periplasm] + Ubiquinone-8 [cytosol]
   Genes: cyoD [b0429] and cyoC [b0430] and cyoB [b0431] and cyoA [b0432]

11. Formate dehydrogenase (quinone-8) (periplasm)
   Formate [periplasm] + 2 H+ [cytosol] + Ubiquinone-8 [cytosol] -> CO2 [periplasm] + H+ [periplasm] + Ubiquinol-8 [cytosol]
   Genes: (fdoI [b3892] and fdoH [b3893] and fdoG [b3894]) or (fdnG [b1474] and fdnH [b1475] and fdnI [b1476])

12. Glycerol-3-phosphate dehydrogenase (ubiquinone-8)
   Glycerol 3-phosphate + Ubiquinone-8 -> Dihydroxyacetone phosphate + Ubiquinol-8  (cytosol)
   Genes: (glpA [b2241] and glpB [b2242] and glpC [b2243]) or glpD [b3426]

13. Glucose dehydrogenase (ubiquinone-8 as acceptor) (periplasm)
   D-Glucose [periplasm] + H2O [periplasm] + Ubiquinone-8 [cytosol] -> D-Gluconate [periplasm] + H+ [periplasm] + Ubiquinol-8 [cytosol]
   Genes: gcd [b0124] or yliI [b0837]

14. Hydrogenase (ubiquinone-8: 2 protons) (periplasm)
   Hydrogen [cytosol] + 2 H+ [cytosol] + Ubiquinone-8 [cytosol] -> 2 H+ [periplasm] + Ubiquinol-8 [cytosol]
   Genes: (hyaA [b0972] and hyaB [b0973] and hyaC [b0974]) or (hybC [b2994] and hybB [b2995] and hybA [b2996] and hybO [b2997]) or (hycG [b2719] and hycF [b2720] and hycE [b2721] and hycD [b2722] and hycC [b2723] and hycB [b2724])

15. L-Lactate dehydrogenase (ubiquinone), EC 1.1.2.3
   L-Lactate + Ubiquinone-8 -> Pyruvate + Ubiquinol-8  (cytosol)
   Genes: lldD [b3605] or (ykgE [b0306] and ykgF [b0307] and ykgG [b0308])

16. Pyruvate oxidase
   H2O + Pyruvate + Ubiquinone-8 -> Acetate + CO2 + Ubiquinol-8  (cytosol)
   Genes: poxB [b0871]

17. D-lactate dehydrogenase
   D-Lactate + Ubiquinone-8 -> Pyruvate + Ubiquinol-8  (cytosol)
   Genes: dld [b2133]

18. NADH dehydrogenase (ubiquinone-8 & 3 protons) (periplasm), EC 1.6.5.3
   4 H+ [cytosol] + NADH [cytosol] + Ubiquinone-8 [cytosol] -> 3 H+ [periplasm] + NAD+ [cytosol] + Ubiquinol-8 [cytosol]
   Genes: nuoN [b2276] and nuoM [b2277] and nuoL [b2278] and nuoK [b2279] and nuoJ [b2280] and nuoI [b2281] and nuoH [b2282] and nuoG [b2283] and nuoF [b2284] and nuoE [b2285] and nuoC [b2286] and nuoB [b2287] and nuoA [b2288]

19. NADH dehydrogenase (ubiquinone-8 )
   H+ + NADH + Ubiquinone-8 -> NAD+ + Ubiquinol-8  (cytosol)
   Genes: ndh [b1109]

20. NADPH Quinone Reductase (Ubiquinone-8)
   H+ + NADPH + Ubiquinone-8 -> NADP+ + Ubiquinol-8  (cytosol)
   Genes: mdaB [b3028]

21. NAD transhydrogenase, EC 1.6.1.3, 1.6.1.2, 1.6.1.1
   NAD+ + NADPH -> NADH + NADP+  (cytosol)
   Genes: sthA [b3962] or (pntB [b1602] and pntA [b1603])

22. Nitrate reductase (Ubiquinol-8) (periplasm)
   2 H+ [cytosol] + Nitrate [cytosol] + Ubiquinol-8 [cytosol] -> H2O [cytosol] + 2 H+ [periplasm] + Nitrite [cytosol] + Ubiquinone-8 [cytosol]
   Genes: (narV [b1465] and narW [b1466] and narY [b1467] and narZ [b1468]) or (narG [b1224] and narH [b1225] and narJ [b1226] and narI [b1227])

23. Nitrite Reductase (NADH), EC 1.7.1.4, 1.7.1.15
   5 H+ + 3 NADH + Nitrite -> 2 H2O + 3 NAD+ + Ammonium  (cytosol)
   Genes: nirB [b3365] and nirD [b3366]

24. Polyphosphate kinase
   ATP + Diphosphate <-> ADP + Inorganic triphosphate  (cytosol)
   Genes: ppk [b2501]

25. Polyphosphate kinase
   ATP + Phosphate <-> ADP + Diphosphate  (cytosol)
   Genes: ppk [b2501]

26. Quinol monooxygenase (Ubiquinol-8)
   2 O2 + Ubiquinol-8 -> 2 H+ + 2 Superoxide anion + Ubiquinone-8  (cytosol)
   Genes: ygiN [b3029]

27. Succinate dehydrogenase (irreversible)
   Ubiquinone-8 + Succinate -> Fumarate + Ubiquinol-8  (cytosol)
   Genes: sdhC [b0721] and sdhD [b0722] and sdhA [b0723] and sdhB [b0724]

28. Thioredoxin reductase (NADPH), EC 1.8.1.9, 1.6.4.5
   H+ + NADPH + Oxidized thioredoxin -> NADP+ + Reduced thioredoxin  (cytosol)
   Genes: (trxA [b3781] and trxB [b0888]) or (trxB [b0888] and trxC [b2582])

29. NAD(P) transhydrogenase (periplasm), EC 1.6.1.1
   2 H+ [periplasm] + NADH [cytosol] + NADP+ [cytosol] -> 2 H+ [cytosol] + NAD+ [cytosol] + NADPH [cytosol]
   Genes: pntB [b1602] and pntA [b1603]

30. Cytochrome oxidase bd (menaquinol-8: 2 protons) (periplasm)
   2 H+ [cytosol] + Menaquinol 8 [cytosol] + 0.5 O2 [cytosol] -> H2O [cytosol] + 2 H+ [periplasm] + Menaquinone 8 [cytosol]
   Genes: appC [b0978] and appB [b0979]

31. Formate Dehydrogenase (menaquinone-8) (periplasm)
   Formate [periplasm] + 2 H+ [cytosol] + Menaquinone 8 [cytosol] -> CO2 [periplasm] + H+ [periplasm] + Menaquinol 8 [cytosol]
   Genes: (fdnG [b1474] and fdnH [b1475] and fdnI [b1476]) or (fdoI [b3892] and fdoH [b3893] and fdoG [b3894])

32. Dimethyl sulfoxide reductase (Menaquinol 8)
   Dimethyl sulfoxide + Menaquinol 8 -> Dimethyl sulfide + H2O + Menaquinone 8  (cytosol)
   Genes: (ynfE [b1587] and ynfF [b1588] and ynfG [b1589] and ynfH [b1590]) or (dmsA [b0894] and dmsB [b0895] and dmsC [b0896])

33. Glycerol-3-phosphate dehydrogenase (menaquinone-8)
   Glycerol 3-phosphate + Menaquinone 8 -> Dihydroxyacetone phosphate + Menaquinol 8  (cytosol)
   Genes: glpA [b2241] and glpB [b2242] and glpC [b2243]

34. Dimethyl sulfoxide reductase (Menaquinol 8) (periplasm)
   Dimethyl sulfoxide [periplasm] + Menaquinol 8 [cytosol] -> Dimethyl sulfide [periplasm] + H2O [periplasm] + Menaquinone 8 [cytosol]
   Genes: torZ [b1872] and torY [b1873]

35. Hydrogenase (menaquinone8: 2 protons) (periplasm)
   Hydrogen [cytosol] + 2 H+ [cytosol] + Menaquinone 8 [cytosol] -> 2 H+ [periplasm] + Menaquinol 8 [cytosol]
   Genes: (hyaA [b0972] and hyaB [b0973] and hyaC [b0974]) or (hybC [b2994] and hybB [b2995] and hybA [b2996] and hybO [b2997])

36. Nitrate reductase (Menaquinol-8) (periplasm)
   2 H+ [cytosol] + Menaquinol 8 [cytosol] + Nitrate [cytosol] -> H2O [cytosol] + 2 H+ [periplasm] + Menaquinone 8 [cytosol] + Nitrite [cytosol]
   Genes: (narV [b1465] and narW [b1466] and narY [b1467] and narZ [b1468]) or (narG [b1224] and narH [b1225] and narJ [b1226] and narI [b1227])

37. L-Lactate dehydrogenase (menaquinone), EC 1.1.2.3
   L-Lactate + Menaquinone 8 -> Menaquinol 8 + Pyruvate  (cytosol)
   Genes: lldD [b3605] or (ykgE [b0306] and ykgF [b0307] and ykgG [b0308])

38. Quinol monooxygenase (menaquinol 8)
   Menaquinol 8 + 2 O2 -> 2 H+ + Menaquinone 8 + 2 Superoxide anion  (cytosol)
   Genes: ygiN [b3029]

39. NADH dehydrogenase (menaquinone-8 & 0 protons)
   H+ + Menaquinone 8 + NADH -> Menaquinol 8 + NAD+  (cytosol)
   Genes: ndh [b1109]

40. Trimethylamine N-oxide reductase (menaquinol 8)
   H+ + Menaquinol 8 + Trimethylamine N-oxide -> H2O + Menaquinone 8 + Trimethylamine  (cytosol)
   Genes: (dmsA [b0894] and dmsB [b0895] and dmsC [b0896]) or (ynfE [b1587] and ynfF [b1588] and ynfG [b1589] and ynfH [b1590])

41. NADH dehydrogenase (menaquinone-8 & 3 protons) (periplasm), EC 1.6.5.3
   4 H+ [cytosol] + Menaquinone 8 [cytosol] + NADH [cytosol] -> 3 H+ [periplasm] + Menaquinol 8 [cytosol] + NAD+ [cytosol]
   Genes: nuoN [b2276] and nuoM [b2277] and nuoL [b2278] and nuoK [b2279] and nuoJ [b2280] and nuoI [b2281] and nuoH [b2282] and nuoG [b2283] and nuoF [b2284] and nuoE [b2285] and nuoC [b2286] and nuoB [b2287] and nuoA [b2288]

42. Trimethylamine N-oxide reductase (menaquinol 8) (periplasm)
   H+ [periplasm] + Menaquinol 8 [cytosol] + Trimethylamine N-oxide [periplasm] -> H2O [periplasm] + Menaquinone 8 [cytosol] + Trimethylamine [periplasm]
   Genes: (torC [b0996] and torA [b0997]) or (torZ [b1872] and torY [b1873])

43. NADPH Quinone Reductase (Menaquinone-8)
   H+ + Menaquinone 8 + NADPH -> Menaquinol 8 + NADP+  (cytosol)
   Genes: mdaB [b3028]

44. Dimethyl sulfoxide reductase (Demethylmenaquinol 8)
   2-Demethylmenaquinol 8 + Dimethyl sulfoxide -> 2-Demethylmenaquinone 8 + Dimethyl sulfide + H2O  (cytosol)
   Genes: dmsA [b0894] and dmsB [b0895] and dmsC [b0896]

45. Glycerol-3-phosphate dehydrogenase (demethylmenaquinone-8), EC 1.1.99.5
   2-Demethylmenaquinone 8 + Glycerol 3-phosphate -> 2-Demethylmenaquinol 8 + Dihydroxyacetone phosphate  (cytosol)
   Genes: glpA [b2241] and glpB [b2242] and glpC [b2243]

46. Dimethyl sulfoxide reductase (Demethylmenaquinol 8) (periplasm)
   2-Demethylmenaquinol 8 [cytosol] + Dimethyl sulfoxide [periplasm] -> 2-Demethylmenaquinone 8 [cytosol] + Dimethyl sulfide [periplasm] + H2O [periplasm]
   Genes: torZ [b1872] and torY [b1873]

47. Hydrogenase (Demethylmenaquinone-8: 2 protons) (periplasm), EC 1.18.99.1
   2-Demethylmenaquinone 8 [cytosol] + Hydrogen [cytosol] + 2 H+ [cytosol] -> 2-Demethylmenaquinol 8 [cytosol] + 2 H+ [periplasm]
   Genes: (hyaA [b0972] and hyaB [b0973] and hyaC [b0974]) or (hybC [b2994] and hybB [b2995] and hybA [b2996] and hybO [b2997])

48. Trimethylamine N-oxide reductase (demethylmenaquinol 8)
   2-Demethylmenaquinol 8 + H+ + Trimethylamine N-oxide -> 2-Demethylmenaquinone 8 + H2O + Trimethylamine  (cytosol)
   Genes: dmsA [b0894] and dmsB [b0895] and dmsC [b0896]

49. NADH dehydrogenase (demethylmenaquinone-8 & 3 protons) (periplasm), EC 1.6.5.3
   2-Demethylmenaquinone 8 [cytosol] + 4 H+ [cytosol] + NADH [cytosol] -> 2-Demethylmenaquinol 8 [cytosol] + 3 H+ [periplasm] + NAD+ [cytosol]
   Genes: nuoN [b2276] and nuoM [b2277] and nuoL [b2278] and nuoK [b2279] and nuoJ [b2280] and nuoI [b2281] and nuoH [b2282] and nuoG [b2283] and nuoF [b2284] and nuoE [b2285] and nuoC [b2286] and nuoB [b2287] and nuoA [b2288]

50. Trimethylamine N-oxide reductase (demethylmenaquinol 8) (periplasm)
   2-Demethylmenaquinol 8 [cytosol] + H+ [periplasm] + Trimethylamine N-oxide [periplasm] -> 2-Demethylmenaquinone 8 [cytosol] + H2O [periplasm] + Trimethylamine [periplasm]
   Genes: (torC [b0996] and torA [b0997]) or (torZ [b1872] and torY [b1873])

51. NADH dehydrogenase (demethylmenaquinone-8 & 0 protons)
   2-Demethylmenaquinone 8 + H+ + NADH -> 2-Demethylmenaquinol 8 + NAD+  (cytosol)
   Genes: ndh [b1109]

52. NADPH Quinone Reductase (2-Demethylmenaquinone-8)
   2-Demethylmenaquinone 8 + H+ + NADPH -> 2-Demethylmenaquinol 8 + NADP+  (cytosol)
   Genes: mdaB [b3028]

Genes: atpF, atpE, atpB, atpC, atpD, atpG, atpA, atpH, atpI, caiB, caiC, caiD, appC, appB, cydA, cydB, cyoD, cyoC, cyoB, cyoA, ynfE, ynfF, ynfG, ynfH, dmsA, dmsB, dmsC, torZ, torY, fdoI, fdoH, fdoG, fdnG, fdnH, fdnI, glpA, glpB, glpC, glpD, gcd, yliI, hyaA, hyaB, hyaC, hybC, hybB, hybA, hybO, hycG, hycF, hycE, hycD, hycC, hycB, lldD, ykgE, ykgF, ykgG, dld, ndh, nuoN, nuoM, nuoL, nuoK, nuoJ, nuoI, nuoH, nuoG, nuoF, nuoE, nuoC, nuoB, nuoA, mdaB, sthA, pntB, pntA, narV, narW, narY, narZ, narG, narH, narJ, narI, nirB, nirD, poxB, ppk, ygiN, sdhC, sdhD, sdhA, sdhB, torC, torA, trxA, trxB, trxC